A KEGG organism pathway
Organism: Pseudomonas sp. UW4 (Prokaryotes > Bacteria > other Gammaproteobacteria > Pseudomonas) (part 8 of 10)
Derived from the reference map by orthology, which does not show that the pathway is active here.

[Further reactions]
* Dihydrofolate <=> Folate. Dihydrofolate + NADP+ <=> Folate + NADPH + H+ (R02236, EC 1.5.1.3). Catalysed by dihydrofolate reductase: PputUW4_05157.
* Thiosulfate <=> Sulfite. Thiosulfate + Cyanide ion <=> Sulfite + Thiocyanate (R01931, EC 2.8.1.1). Catalysed by thiosulfate/3-mercaptopyruvate sulfurtransferase: rhdA, PputUW4_05141; thiosulfate sulfurtransferase: glpE (PputUW4_04941).
* P1,P4-Bis(5'-adenosyl)tetraphosphate <=> ADP. P1,P4-Bis(5'-adenosyl)tetraphosphate + H2O <=> 2 ADP (R00125, EC 3.6.1.41). Catalysed by bis(5'-nucleosyl)-tetraphosphatase (symmetrical): apaH (PputUW4_04940).
* AMP <=> Adenine. AMP + H2O <=> Adenine + D-Ribose 5-phosphate (R00182, EC 3.2.2.4). Catalysed by AMP nucleosidase: amn (PputUW4_04755); pyrimidine/purine-5'-nucleotide nucleosidase: PputUW4_03273.
* Adenosine <=> Adenine. Adenosine + Orthophosphate <=> Adenine + alpha-D-Ribose 1-phosphate (R01561, EC 2.4.2.1). Catalysed by purine-nucleoside/S-methyl-5'-thioadenosine phosphorylase / adenosine deaminase: PputUW4_04652; purine/pyrimidine-nucleoside phosphorylase: PputUW4_01471.
* AMP <=> Adenine. AMP + Diphosphate <=> Adenine + 5-Phospho-alpha-D-ribose 1-diphosphate (R00190, EC 2.4.2.7). Catalysed by adenine phosphoribosyltransferase: apt (PputUW4_03573).
* ATP <=> AMP. ATP + H2O <=> AMP + Diphosphate (R00087, EC 3.6.1.9). Catalysed by nucleoside triphosphate diphosphatase: mazG.
* ATP <=> 3',5'-Cyclic AMP. ATP <=> 3',5'-Cyclic AMP + Diphosphate (R00089, EC 4.6.1.1). Catalysed by adenylate cyclase, class 1: cya.
* 3',5'-Cyclic AMP <=> AMP. 3',5'-Cyclic AMP + H2O <=> AMP (R00191, EC 3.1.4.53). Catalysed by 3',5'-cyclic-AMP phosphodiesterase: PputUW4_00426.
* dATP <=> dADP. dATP + Pyruvate <=> dADP + Phosphoenolpyruvate (R01138, EC 2.7.1.40). Catalysed by pyruvate kinase: pyk1, pyk2.
* dADP <=> dAMP. ATP + dAMP <=> ADP + dADP (R01547, EC 2.7.4.3). Catalysed by adenylate kinase: adk.
* dAMP <=> Deoxyadenosine. dAMP + H2O <=> Deoxyadenosine + Orthophosphate (R02088, EC 3.1.3.5). Catalysed by 5'-nucleotidase: PputUW4_01419; 5'/3'-nucleotidase: surE1, surE2.
* Methanesulfonic acid <=> Sulfite. Methanesulfonic acid + Reduced FMN + Oxygen <=> FMN + Sulfite + H2O + Formaldehyde (R10206, EC 1.14.14.34, 1.14.14.5). Catalysed by FMN reductase: ssuE (PputUW4_05213); alkanesulfonate monooxygenase: ssuD (PputUW4_05211).
* L-Methionine <=> L-Methionine S-oxide. L-Methionine + Thioredoxin disulfide + H2O <=> L-Methionine S-oxide + Thioredoxin (R02025, EC 1.8.4.14). Catalysed by L-methionine (R)-S-oxide reductase: PputUW4_01447.
* Cob(I)yrinate a,c diamide <=> Adenosyl cobyrinate a,c diamide. Cob(I)yrinate a,c diamide + ATP <=> Adenosyl cobyrinate a,c diamide + Triphosphate (R05220, EC 2.5.1.17). Catalysed by cob(I)alamin adenosyltransferase: PputUW4_04312; cob(I)alamin adenosyltransferase: cobO.
* 1-(5'-Phosphoribosyl)-5-amino-4-imidazolecarboxamide <=> 5-Amino-4-imidazolecarboxyamide. 1-(5'-Phosphoribosyl)-5-amino-4-imidazolecarboxamide + Diphosphate <=> 5-Amino-4-imidazolecarboxyamide + 5-Phospho-alpha-D-ribose 1-diphosphate (R04378, EC 2.4.2.7). Catalysed by adenine phosphoribosyltransferase: apt.
* Hypoxanthine <=> Adenine. Adenine + H2O <=> Hypoxanthine + Ammonia (R01244, EC 3.5.4.2). Catalysed by adenine deaminase: add (PputUW4_00587).
* IMP <=> Hypoxanthine. IMP + Diphosphate <=> Hypoxanthine + 5-Phospho-alpha-D-ribose 1-diphosphate (R01132, EC 2.4.2.8). Catalysed by hypoxanthine phosphoribosyltransferase: hprT.
* Dimethylallyl diphosphate <=> tRNA containing 6-isopentenyladenosine. Dimethylallyl diphosphate + tRNA adenine <=> Diphosphate + tRNA containing 6-isopentenyladenosine (R01122, EC 2.5.1.75). Catalysed by tRNA dimethylallyltransferase: miaA (PputUW4_00451).
* 3-Methyl-2-oxobutanoic acid <=> L-Valine. L-Valine + Pyruvate <=> 3-Methyl-2-oxobutanoic acid + L-Alanine (R01215, EC 2.6.1.66). Catalysed by alanine-synthesizing transaminase: PputUW4_01441.
* 3-Methyl-2-oxobutanoic acid <=> L-Valine. L-Valine + H2O + NAD+ <=> 3-Methyl-2-oxobutanoic acid + Ammonia + NADH + H+ (R01434, EC 1.4.1.9). Catalysed by leucine dehydrogenase: PputUW4_00829.
* 3-Methyl-2-oxobutanoic acid <=> [Dihydrolipoyllysine-residue (2-methylpropanoyl)transferase] S-(2-methylpropanoyl)dihydrolipoyllysine. 3-Methyl-2-oxobutanoic acid + Enzyme N6-(lipoyl)lysine <=> [Dihydrolipoyllysine-residue (2-methylpropanoyl)transferase] S-(2-methylpropanoyl)dihydrolipoyllysine + CO2 (R01701, EC 1.2.4.4). Catalysed by 2-oxoisovalerate dehydrogenase E1 component subunit alpha: bkdA1; 2-oxoisovalerate dehydrogenase E1 component subunit beta: bkdA2.
* 2-Oxobutanoate <=> 2-(alpha-Hydroxypropyl)thiamine diphosphate. 2-Oxobutanoate + Thiamin diphosphate <=> 2-(alpha-Hydroxypropyl)thiamine diphosphate + CO2 (R10996, EC 1.2.4.4). Catalysed by 2-oxoisovalerate dehydrogenase E1 component subunit alpha: bkdA1; 2-oxoisovalerate dehydrogenase E1 component subunit beta: bkdA2.
* 2-(alpha-Hydroxypropyl)thiamine diphosphate <=> Enzyme N6-(S-propyldihydrolipoyl)lysine. 2-(alpha-Hydroxypropyl)thiamine diphosphate + Enzyme N6-(lipoyl)lysine <=> Enzyme N6-(S-propyldihydrolipoyl)lysine + Thiamin diphosphate (R10997, EC 1.2.4.4). Catalysed by 2-oxoisovalerate dehydrogenase E1 component subunit alpha: bkdA1; 2-oxoisovalerate dehydrogenase E1 component subunit beta: bkdA2.
* (S)-3-Methyl-2-oxopentanoic acid <=> L-Isoleucine. L-Isoleucine + NAD+ + H2O <=> (S)-3-Methyl-2-oxopentanoic acid + Ammonia + NADH + H+ (R02196, EC 1.4.1.9). Catalysed by leucine dehydrogenase: PputUW4_00829.
* (S)-3-Methyl-2-oxopentanoic acid <=> [Dihydrolipoyllysine-residue (2-methylpropanoyl)transferase] S-(2-methylbutanoyl)dihydrolipoyllysine. (S)-3-Methyl-2-oxopentanoic acid + Enzyme N6-(lipoyl)lysine <=> [Dihydrolipoyllysine-residue (2-methylpropanoyl)transferase] S-(2-methylbutanoyl)dihydrolipoyllysine + CO2 (R04225, EC 1.2.4.4). Catalysed by 2-oxoisovalerate dehydrogenase E1 component subunit alpha: bkdA1; 2-oxoisovalerate dehydrogenase E1 component subunit beta: bkdA2.
* (S)-2-Methylbutanoyl-CoA <=> [Dihydrolipoyllysine-residue (2-methylpropanoyl)transferase] S-(2-methylbutanoyl)dihydrolipoyllysine. (S)-2-Methylbutanoyl-CoA + Enzyme N6-(dihydrolipoyl)lysine <=> CoA + [Dihydrolipoyllysine-residue (2-methylpropanoyl)transferase] S-(2-methylbutanoyl)dihydrolipoyllysine (R03174, EC 2.3.1.168). Catalysed by 2-oxoisovalerate dehydrogenase E2 component (dihydrolipoyl transacylase): bkdB.
* D-Fructose <=> D-Fructose 6-phosphate. ATP + D-Fructose <=> ADP + D-Fructose 6-phosphate (R00760, EC 2.7.1.4). Catalysed by fructokinase: PputUW4_02513, PputUW4_03365.
* D-Fructose 1-phosphate <=> Glycerone phosphate. D-Fructose 1-phosphate <=> Glycerone phosphate + D-Glyceraldehyde (R02568, EC 4.1.2.13). Catalysed by fructose-bisphosphate aldolase, class II: fba.
* D-Fructose 1-phosphate <=> D-Fructose 1,6-bisphosphate. ATP + D-Fructose 1-phosphate <=> ADP + D-Fructose 1,6-bisphosphate (R13203, EC 2.7.1.56). Catalysed by 1-phosphofructokinase: fruK (PputUW4_00720).
* D-Fructose <=> D-Fructose 1-phosphate. Protein N(pi)-phospho-L-histidine + D-Fructose <=> Protein histidine + D-Fructose 1-phosphate (R03232, EC 2.7.1.202). Catalysed by fructose PTS system EIIBC or EIIC component: fruA (PputUW4_00721).
* alpha-D-Glucose <=> beta-D-Glucose (R01602, EC 5.1.3.3). Catalysed by aldose 1-epimerase: PputUW4_02935.
* beta-D-Glucose <=> beta-D-Glucose 6-phosphate. ATP + beta-D-Glucose <=> ADP + beta-D-Glucose 6-phosphate (R01600, EC 2.7.1.2). Catalysed by glucokinase: glk.
* CTP <=> CMP. CTP + H2O <=> CMP + Diphosphate (R00515, EC 3.6.1.9, 3.6.1.-). Catalysed by nucleoside triphosphate diphosphatase: mazG; nucleoside triphosphate pyrophosphatase: maf1 (PputUW4_00766).
* CMP <=> Cytosine. CMP + H2O <=> Cytosine + D-Ribose 5-phosphate (R00510, EC 3.2.2.10). Catalysed by pyrimidine/purine-5'-nucleotide nucleosidase: PputUW4_03273.
* CMP <=> Cytidine. CMP + H2O <=> Cytidine + Orthophosphate (R00511, EC 3.1.3.5). Catalysed by 5'-nucleotidase: PputUW4_01419; 5'/3'-nucleotidase: surE1, surE2.
* Uracil <=> Cytosine. Cytosine + H2O <=> Uracil + Ammonia (R00974, EC 3.5.4.1). Catalysed by cytosine/creatinine deaminase: codA (PputUW4_01604).
* Cytidine <=> Cytosine. Cytidine + Orthophosphate <=> Cytosine + alpha-D-Ribose 1-phosphate (R02296, EC 2.4.2.2). Catalysed by purine/pyrimidine-nucleoside phosphorylase: PputUW4_01471.
* CDP <=> CMP. ATP + CMP <=> ADP + CDP (R00512, EC 2.7.4.25). Catalysed by CMP/dCMP kinase: cmk (PputUW4_01363).
* dCTP <=> dUTP. dCTP + H2O <=> dUTP + Ammonia (R02325, EC 3.5.4.13). Catalysed by dCTP deaminase: dcd (PputUW4_01151).
* dUDP <=> dUMP. ATP + dUMP <=> ADP + dUDP (R02098, EC 2.7.4.9). Catalysed by dTMP kinase: tmk.
* D-Serine <=> Pyruvate. D-Serine <=> Pyruvate + Ammonia (R00221, EC 4.3.1.18). Catalysed by D-serine dehydratase: PputUW4_02369.
* L-Serine <=> Dehydroalanine. L-Serine <=> Dehydroalanine + H2O (R00590, EC 4.3.1.17). Catalysed by L-serine dehydratase: sdaA1, sdaA2, sdaA3; L-serine/L-threonine ammonia-lyase: PputUW4_01924.
* L-Serine <=> L-Cysteine. L-Serine + Hydrogen sulfide <=> L-Cysteine + H2O (R00891, EC 4.2.1.22). Catalysed by cystathionine beta-synthase: PputUW4_03161.
* L-Serine <=> 5,10-Methylenetetrahydromethanopterin. L-Serine + 5,6,7,8-Tetrahydromethanopterin <=> 5,10-Methylenetetrahydromethanopterin + Glycine + H2O (R09099, EC 2.1.2.1). Catalysed by glycine hydroxymethyltransferase: glyA1, glyA2, glyA3.
* D-Glycerate <=> 2-Hydroxy-3-oxopropanoate. D-Glycerate + NAD+ <=> 2-Hydroxy-3-oxopropanoate + NADH + H+ (R01745, EC 1.1.1.60). Catalysed by 2-hydroxy-3-oxopropionate reductase: PputUW4_03821.
* D-Glycerate <=> 2-Hydroxy-3-oxopropanoate. D-Glycerate + NADP+ <=> 2-Hydroxy-3-oxopropanoate + NADPH + H+ (R01747, EC 1.1.1.60). Catalysed by 2-hydroxy-3-oxopropionate reductase: PputUW4_03821.
* N-Acetyl-D-glucosamine <=> N-Acetyl-alpha-D-glucosamine 1-phosphate. N-Acetyl-D-glucosamine + ATP <=> N-Acetyl-alpha-D-glucosamine 1-phosphate + ADP (R08968, EC 2.7.1.162, 2.7.1.-). Catalysed by N-acetylmuramate 1-kinase: PputUW4_03143, PputUW4_04934.
* Chitobiose <=> N-Acetyl-D-glucosamine. Chitobiose + H2O <=> 2 N-Acetyl-D-glucosamine (R00022, EC 3.2.1.52). Catalysed by beta-N-acetylhexosaminidase: nagZ (PputUW4_03514).
* Uroporphyrinogen I <=> Coproporphyrinogen I. Uroporphyrinogen I <=> Coproporphyrinogen I + 4 CO2 (R04972, EC 4.1.1.37). Catalysed by uroporphyrinogen decarboxylase: hemE.
* Protoporphyrin <=> Magnesium protoporphyrin. ATP + Protoporphyrin + Magnesium cation + H2O <=> ADP + Orthophosphate + Magnesium protoporphyrin + 2 H+ (R03877, EC 6.6.1.1). Catalysed by magnesium chelatase subunit I: chlI (PputUW4_02363).
* Heme <=> Heme O. Heme + H2O + trans,trans-Farnesyl diphosphate <=> Heme O + Diphosphate (R07411, EC 2.5.1.141). Catalysed by heme o synthase: cyoE1 (PputUW4_00057), cyoE2 (PputUW4_00855).
* Heme O <=> Heme A. Heme O + H2O + 2 Acceptor <=> Heme A + 2 Reduced acceptor (R07412, EC 1.17.99.9). Catalysed by heme a synthase: ctaA (PputUW4_00056).
* Hydroxyproline <=> L-1-Pyrroline-3-hydroxy-5-carboxylate. Hydroxyproline + NAD+ <=> L-1-Pyrroline-3-hydroxy-5-carboxylate + NADH + H+ (R03291, EC 1.5.1.2). Catalysed by pyrroline-5-carboxylate reductase: PputUW4_03846, proC.
* Hydroxyproline <=> L-1-Pyrroline-3-hydroxy-5-carboxylate. Hydroxyproline + NADP+ <=> L-1-Pyrroline-3-hydroxy-5-carboxylate + NADPH + H+ (R03293, EC 1.5.1.2). Catalysed by pyrroline-5-carboxylate reductase: PputUW4_03846, proC.
* alpha-D-Ribose 1-phosphate <=> D-Ribose 5-phosphate (R01057, EC 5.4.2.2). Catalysed by phosphoglucomutase: pgm; phosphomannomutase / phosphoglucomutase: algC.
* UMP <=> UTP. UTP + H2O <=> UMP + Diphosphate (R00662, EC 3.6.1.9, 3.6.1.-). Catalysed by nucleoside triphosphate diphosphatase: mazG; nucleoside triphosphate pyrophosphatase: maf1; UTP pyrophosphatase: PputUW4_05058.
* UMP <=> Uridine. UMP + H2O <=> Uridine + Orthophosphate (R00963, EC 3.1.3.5). Catalysed by 5'-nucleotidase: PputUW4_01419; 5'/3'-nucleotidase: surE1, surE2.
* UMP <=> Uracil. UMP + Diphosphate <=> Uracil + 5-Phospho-alpha-D-ribose 1-diphosphate (R00966, EC 2.4.2.9). Catalysed by uracil phosphoribosyltransferase: upp (PputUW4_04563); pyrimidine operon attenuation protein / uracil phosphoribosyltransferase: PputUW4_05110.
* UMP <=> Uracil. UMP + H2O <=> Uracil + D-Ribose 5-phosphate (R12955, EC 3.2.2.10). Catalysed by pyrimidine/purine-5'-nucleotide nucleosidase: PputUW4_03273.
* Riboflavin <=> FMN. FMN + H2O <=> Riboflavin + Orthophosphate (R00548, EC 3.1.3.102). Catalysed by FMN hydrolase / 5-amino-6-(5-phospho-D-ribitylamino)uracil phosphatase: PputUW4_05290.
* Thiamin diphosphate <=> Thiamin monophosphate. Thiamin diphosphate + H2O <=> Thiamin monophosphate + Orthophosphate (R00615, EC 3.6.1.-). Catalysed by ribosome biogenesis GTPase / thiamine phosphate phosphatase: rsgA.
* Thiamin diphosphate <=> Thiamin triphosphate. Thiamin diphosphate + ADP <=> Thiamin triphosphate + AMP (R11319, EC 2.7.4.3). Catalysed by adenylate kinase: adk.
* 1-Phosphatidyl-D-myo-inositol <=> Inositol 1-phosphate. 1-Phosphatidyl-D-myo-inositol + H2O <=> Inositol 1-phosphate + 1,2-Diacyl-sn-glycerol (R03332, EC 4.6.1.13). Catalysed by 1-phosphatidylinositol phosphodiesterase: PputUW4_02517, PputUW4_02518.
* Inositol 1-phosphate <=> myo-Inositol. Inositol 1-phosphate + H2O <=> myo-Inositol + Orthophosphate (R01185, EC 3.1.3.25). Catalysed by myo-inositol-1(or 4)-monophosphatase: suhB.
* Triacylated phosphatidyl-myo-inositol dimannoside <=> Triacylated phosphatidyl-myo-inositol trimannoside. GDP-D-mannose + Triacylated phosphatidyl-myo-inositol dimannoside <=> GDP + Triacylated phosphatidyl-myo-inositol trimannoside (R11994, EC 2.4.1.-). Catalysed by alpha-1,6-mannosyltransferase: PputUW4_04320.
* Menaquinone <=> Menaquinol. Menaquinone + H+ + NADH <=> Menaquinol + NAD+ (R02964, EC 1.6.5.2). Catalysed by NAD(P)H dehydrogenase (quinone): PputUW4_00611, PputUW4_02746; NAD(P)H dehydrogenase (quinone): PputUW4_03311, wrbA (PputUW4_04118); NAD(P)H dehydrogenase (quinone): PputUW4_02114.
* 4-Hydroxybenzoate <=> 3,4-Dihydroxybenzoate. 4-Hydroxybenzoate + Oxygen + NADPH + H+ <=> 3,4-Dihydroxybenzoate + NADP+ + H2O (R01298, EC 1.14.13.2). Catalysed by p-hydroxybenzoate 3-monooxygenase: pobA (PputUW4_04363).
* 2-Polyprenyl-6-methoxyphenol <=> 2-Polyprenyl-6-methoxy-1,4-benzoquinone. 2-Polyprenyl-6-methoxyphenol + Oxygen <=> 2-Polyprenyl-6-methoxy-1,4-benzoquinone + H2O (R08773, EC 1.14.13.-). Catalysed by 2-octaprenyl-6-methoxyphenol hydroxylase: ubiH.
* 2-Polyprenyl-6-methoxy-1,4-benzoquinone <=> 2-Polyprenyl-3-methyl-6-methoxy-1,4-benzoquinone. 2-Polyprenyl-6-methoxy-1,4-benzoquinone + S-Adenosyl-L-methionine <=> 2-Polyprenyl-3-methyl-6-methoxy-1,4-benzoquinone + S-Adenosyl-L-homocysteine (R08774). Catalysed by demethylmenaquinone methyltransferase / 2-methoxy-6-polyprenyl-1,4-benzoquinol methylase: ubiE.
* 2-Polyprenyl-3-methyl-6-methoxy-1,4-benzoquinone <=> 2-Polyprenyl-3-methyl-5-hydroxy-6-methoxy-1,4-benzoquinone. 2-Polyprenyl-3-methyl-6-methoxy-1,4-benzoquinone + Reduced acceptor + Oxygen <=> 2-Polyprenyl-3-methyl-5-hydroxy-6-methoxy-1,4-benzoquinone + Acceptor + H2O (R08775, EC 1.14.13.-). Catalysed by 3-demethoxyubiquinol 3-hydroxylase: PputUW4_04912.
* Links Ubiquinol and Ubiquinone. 2 Ubiquinol + Oxygen + 4 H+ <=> 2 Ubiquinone + 2 H2O + 4 H+ (R11325, EC 7.1.1.7). Catalysed by cytochrome bd ubiquinol oxidase subunit I: cydA1 (PputUW4_03055), cydA2 (PputUW4_04711); cytochrome bd ubiquinol oxidase subunit II: cydB1 (PputUW4_03054), cydB2 (PputUW4_04710).
* Links Ubiquinol and Ubiquinone. 2 Ubiquinol + Oxygen + 8 H+ <=> 2 Ubiquinone + 2 H2O + 8 H+ (R11335, EC 7.1.1.3). Catalysed by cytochrome o ubiquinol oxidase subunit II: cyoA (PputUW4_00851); cytochrome o ubiquinol oxidase subunit I: cyoB (PputUW4_00852).
* meso-2,6-Diaminoheptanedioate <=> UDP-N-acetylmuramoyl-L-alanyl-gamma-D-glutamyl-meso-2,6-diaminopimelate. ATP + UDP-N-acetylmuramoyl-L-alanyl-D-glutamate + meso-2,6-Diaminoheptanedioate <=> ADP + Orthophosphate + UDP-N-acetylmuramoyl-L-alanyl-gamma-D-glutamyl-meso-2,6-diaminopimelate (R02788, EC 6.3.2.13). Catalysed by UDP-N-acetylmuramoyl-L-alanyl-D-glutamate--2,6-diaminopimelate ligase: murE (PputUW4_04508).
* UDP-N-acetylmuramoyl-L-alanyl-gamma-D-glutamyl-meso-2,6-diaminopimelate <=> UDP-N-acetylmuramoyl-L-alanyl-D-glutamyl-6-carboxy-L-lysyl-D-alanyl-D-alanine. ATP + UDP-N-acetylmuramoyl-L-alanyl-gamma-D-glutamyl-meso-2,6-diaminopimelate + D-Alanyl-D-alanine <=> ADP + Orthophosphate + UDP-N-acetylmuramoyl-L-alanyl-D-glutamyl-6-carboxy-L-lysyl-D-alanyl-D-alanine (R04617, EC 6.3.2.10). Catalysed by UDP-N-acetylmuramoyl-tripeptide--D-alanyl-D-alanine ligase: murF (PputUW4_04507).
* UDP-N-acetylmuramoyl-L-alanyl-D-glutamyl-6-carboxy-L-lysyl-D-alanyl-D-alanine <=> Undecaprenyl-diphospho-N-acetylmuramoyl-L-alanyl-D-glutamyl-meso-2,6-diaminopimeloyl-D-alanyl-D-alanine. UDP-N-acetylmuramoyl-L-alanyl-D-glutamyl-6-carboxy-L-lysyl-D-alanyl-D-alanine + di-trans,poly-cis-Undecaprenyl phosphate <=> UMP + Undecaprenyl-diphospho-N-acetylmuramoyl-L-alanyl-D-glutamyl-meso-2,6-diaminopimeloyl-D-alanyl-D-alanine (R05630, EC 2.7.8.13). Catalysed by phospho-N-acetylmuramoyl-pentapeptide-transferase: mraY (PputUW4_04506).
* Undecaprenyl-diphospho-N-acetylmuramoyl-L-alanyl-D-glutamyl-meso-2,6-diaminopimeloyl-D-alanyl-D-alanine <=> Undecaprenyl-diphospho-N-acetylmuramoyl-(N-acetylglucosamine)-L-alanyl-D-glutamyl-meso-2,6-diaminopimeloyl-D-alanyl-D-alanine. Undecaprenyl-diphospho-N-acetylmuramoyl-L-alanyl-D-glutamyl-meso-2,6-diaminopimeloyl-D-alanyl-D-alanine + UDP-N-acetyl-alpha-D-glucosamine <=> Undecaprenyl-diphospho-N-acetylmuramoyl-(N-acetylglucosamine)-L-alanyl-D-glutamyl-meso-2,6-diaminopimeloyl-D-alanyl-D-alanine + UDP (R05032, EC 2.4.1.227). Catalysed by UDP-N-acetylglucosamine--N-acetylmuramyl-(pentapeptide) pyrophosphoryl-undecaprenol N-acetylglucosamine transferase: murG (PputUW4_04503).
* UDP-glucose <=> D-Glucose 1-phosphate. UDP-glucose + H2O <=> UMP + D-Glucose 1-phosphate (R00287, EC 3.6.1.9). Catalysed by nucleoside triphosphate diphosphatase: mazG.
* Sucrose <=> D-Glucose + D-Fructose. Sucrose + H2O <=> D-Fructose + D-Glucose (R00801, EC 3.2.1.26). Catalysed by beta-fructofuranosidase: cscA (PputUW4_03371).
* Cellobiose <=> D-Glucose. Cellobiose + H2O <=> 2 D-Glucose (R00306, EC 3.2.1.21). Catalysed by beta-glucosidase: PputUW4_01227.
* Cellodextrin <=> Cellobiose. Cellodextrin + (n-2) H2O <=> (n-2) D-Glucose + Cellobiose (R02887, EC 3.2.1.21). Catalysed by beta-glucosidase: PputUW4_01227.
* beta-D-Glucoside <=> D-Glucose. beta-D-Glucoside + H2O <=> D-Glucose + ROH (R03527, EC 3.2.1.21). Catalysed by beta-glucosidase: PputUW4_01227.
* D-Glucuronolactone <=> D-Glucarate. D-Glucuronolactone + NAD+ + 2 H2O <=> D-Glucarate + NADH + H+ (R02957, EC 1.2.1.3). Catalysed by aldehyde dehydrogenase (NAD+): PputUW4_02736, PputUW4_02747.
* D-Glucarate <=> 5-Dehydro-4-deoxy-D-glucarate. D-Glucarate <=> 5-Dehydro-4-deoxy-D-glucarate + H2O (R02752, EC 4.2.1.40). Catalysed by glucarate dehydratase: gudD (PputUW4_01637).
* 5-Dehydro-4-deoxy-D-glucarate <=> 2,5-Dioxopentanoate. 5-Dehydro-4-deoxy-D-glucarate <=> 2,5-Dioxopentanoate + H2O + CO2 (R02279, EC 4.2.1.41). Catalysed by 5-dehydro-4-deoxyglucarate dehydratase: kdgD (PputUW4_00752).
* 2,5-Dioxopentanoate <=> 2-Oxoglutarate. 2,5-Dioxopentanoate + NAD+ + H2O <=> 2-Oxoglutarate + NADH + H+ (R11768, EC 1.2.1.-). Catalysed by alpha-ketoglutaric semialdehyde dehydrogenase: PputUW4_00753.
* D-Glucarate <=> 2-Dehydro-3-deoxy-D-glucarate. D-Glucarate <=> 2-Dehydro-3-deoxy-D-glucarate + H2O (R08056, EC 4.2.1.40). Catalysed by glucarate dehydratase: gudD.
* L-Lyxonate <=> 2-Dehydro-3-deoxy-L-arabinonate. L-Lyxonate <=> 2-Dehydro-3-deoxy-L-arabinonate + H2O (R12761, EC 4.2.1.176). Catalysed by L-lyxonate dehydratase: PputUW4_03993.
* L-Arabinonate <=> 2-Dehydro-3-deoxy-L-arabinonate. L-Arabinonate <=> 2-Dehydro-3-deoxy-L-arabinonate + H2O (R02522, EC 4.2.1.25). Catalysed by L-arabonate dehydrase: ilvD2 (PputUW4_02861).
* O-Succinyl-L-homoserine <=> 2-Oxobutanoate. O-Succinyl-L-homoserine + H2O <=> 2-Oxobutanoate + Succinate + Ammonia (R00999, EC 2.5.1.48). Catalysed by cystathionine gamma-synthase: PputUW4_02649.
* O-Succinyl-L-homoserine <=> L-Homocysteine. O-Succinyl-L-homoserine + Hydrogen sulfide <=> L-Homocysteine + Succinate (R01288, EC 2.5.1.48, 2.5.1.-). Catalysed by cystathionine gamma-synthase: PputUW4_02649; O-succinylhomoserine sulfhydrylase: metZ (PputUW4_03436).
* Toluate <=> cis-1,2-Dihydroxy-4-methylcyclohexa-3,5-diene-1-carboxylate. Toluate + Oxygen + NADPH + H+ <=> cis-1,2-Dihydroxy-4-methylcyclohexa-3,5-diene-1-carboxylate + NADP+ (R05291, EC 1.14.12.-). Catalysed by benzoate/toluate 1,2-dioxygenase subunit alpha: benA; benzoate/toluate 1,2-dioxygenase subunit beta: benB; benzoate/toluate 1,2-dioxygenase reductase component: benC.
* cis-1,2-Dihydroxy-4-methylcyclohexa-3,5-diene-1-carboxylate <=> 4-Methylcatechol. cis-1,2-Dihydroxy-4-methylcyclohexa-3,5-diene-1-carboxylate + NADP+ <=> 4-Methylcatechol + CO2 + NADPH + H+ (R05293, EC 1.3.1.67). Catalysed by dihydroxycyclohexadiene carboxylate dehydrogenase: xylL.
* Indole-3-acetaldehyde <=> Indole-3-acetate. Indole-3-acetaldehyde + NAD+ + H2O <=> Indole-3-acetate + NADH + H+ (R02678, EC 1.2.1.3). Catalysed by aldehyde dehydrogenase (NAD+): PputUW4_02736, PputUW4_02747.
* L-Tryptophan <=> (Indol-3-yl)acetamide. L-Tryptophan + Oxygen <=> (Indol-3-yl)acetamide + CO2 + H2O (R00679, EC 1.13.12.3). Catalysed by tryptophan 2-monooxygenase: PputUW4_04530.
* (Indol-3-yl)acetamide <=> Indole-3-acetate. (Indol-3-yl)acetamide + H2O <=> Indole-3-acetate + Ammonia (R03096, EC 3.5.1.4). Catalysed by amidase: PputUW4_03233, PputUW4_03350.
* (Indol-3-yl)acetamide <=> 3-Indoleacetonitrile. (Indol-3-yl)acetamide <=> 3-Indoleacetonitrile + H2O (R04020, EC 4.2.1.84). Catalysed by nitrile hydratase subunit alpha: nthA (PputUW4_03351); nitrile hydratase subunit beta: nthB (PputUW4_03352).
* 3-Indoleacetonitrile <=> Indole-3-acetate. 3-Indoleacetonitrile + 2 H2O <=> Indole-3-acetate + Ammonia (R03093, EC 3.5.5.1). Catalysed by nitrilase: PputUW4_02136, PputUW4_02461, PputUW4_03019.
* 4-Hydroxybenzoyl-CoA <=> 4-Hydroxybenzoate. 4-Hydroxybenzoyl-CoA + H2O <=> 4-Hydroxybenzoate + CoA (R01301, EC 3.1.2.23). Catalysed by 4-hydroxybenzoyl-CoA thioesterase: PputUW4_04295.
* 3-Oxoadipate <=> 2-Maleylacetate. 3-Oxoadipate + NAD+ <=> 2-Maleylacetate + NADH + H+ (R02988, EC 1.3.1.32). Catalysed by maleylacetate reductase: tftE.
* 3-Oxoadipate <=> 2-Maleylacetate. 3-Oxoadipate + NADP+ <=> 2-Maleylacetate + NADPH + H+ (R02989, EC 1.3.1.32). Catalysed by maleylacetate reductase: tftE.
* 3,4-Dihydroxyphenylacetaldehyde <=> 3,4-Dihydroxyphenylacetate. 3,4-Dihydroxyphenylacetaldehyde + NAD+ + H2O <=> 3,4-Dihydroxyphenylacetate + NADH + H+ (R03300, EC 1.2.1.39). Catalysed by phenylacetaldehyde dehydrogenase: PputUW4_01868.
* 3-Hydroxyanthranilate <=> Cinnavalininate. 2 3-Hydroxyanthranilate + 4 Oxygen <=> Cinnavalininate + 2 Superoxide + 2 Hydrogen peroxide + 2 H+ (R02670, EC 1.11.1.21, 1.11.1.6). Catalysed by catalase: katE1 (PputUW4_00062), PputUW4_01756, cat (PputUW4_04857); catalase-peroxidase: katG.
* Nicotinate D-ribonucleotide <=> Nicotinate. Nicotinate D-ribonucleotide + Diphosphate + ADP + Orthophosphate <=> Nicotinate + 5-Phospho-alpha-D-ribose 1-diphosphate + ATP + H2O + H+ (R01724, EC 6.3.4.21). Catalysed by nicotinate phosphoribosyltransferase: pncB (PputUW4_00477).
* Nicotinate D-ribonucleotide <=> Deamino-NAD+. Deamino-NAD+ + H2O <=> AMP + Nicotinate D-ribonucleotide (R03004, EC 3.6.1.22, 3.6.1.9). Catalysed by NAD+ diphosphatase: PputUW4_02787; nucleoside triphosphate diphosphatase: mazG.
* Nicotinate D-ribonucleotide <=> Nicotinate D-ribonucleoside. Nicotinate D-ribonucleotide + H2O <=> Nicotinate D-ribonucleoside + Orthophosphate (R03346, EC 3.1.3.5). Catalysed by 5'-nucleotidase: PputUW4_01419; 5'/3'-nucleotidase: surE1, surE2.
* NAD+ <=> NADP+. ATP + NAD+ <=> ADP + NADP+ (R00104, EC 2.7.1.23). Catalysed by NAD+ kinase: ppnK (PputUW4_02871).
* NAD+ <=> NADP+. NADPH + NAD+ <=> NADP+ + NADH (R00112, EC 1.6.1.1). Catalysed by NAD(P) transhydrogenase: PputUW4_03507.
* NAD+ <=> NADP+. NADPH + NAD+ + H+ <=> NADP+ + NADH + H+ (R13176, EC 7.1.1.1). Catalysed by proton-translocating NAD(P)+ transhydrogenase subunit alpha: pntAB (PputUW4_00105), pntAA (PputUW4_00106); proton-translocating NAD(P)+ transhydrogenase subunit beta: pntB (PputUW4_00104).
* dGDP <=> dGTP. dGTP + Pyruvate <=> dGDP + Phosphoenolpyruvate (R01858, EC 2.7.1.40). Catalysed by pyruvate kinase: pyk1, pyk2.
* dGDP <=> dGMP. ATP + dGMP <=> ADP + dGDP (R02090, EC 2.7.4.8). Catalysed by guanylate kinase: gmk.
* dCDP <=> dCMP. ATP + dCMP <=> ADP + dCDP (R01665, EC 2.7.4.25). Catalysed by CMP/dCMP kinase: cmk.
* 4-Methyl-2-oxopentanoate <=> L-Leucine. L-Leucine + H2O + NAD+ <=> 4-Methyl-2-oxopentanoate + Ammonia + NADH + H+ (R01088, EC 1.4.1.9). Catalysed by leucine dehydrogenase: PputUW4_00829.
* Links Enzyme N6-(lipoyl)lysine + 4-Methyl-2-oxopentanoate and [Dihydrolipoyllysine-residue (2-methylpropanoyl)transferase] S-(3-methylbutanoyl)dihydrolipoyllysine. 4-Methyl-2-oxopentanoate + Enzyme N6-(lipoyl)lysine <=> [Dihydrolipoyllysine-residue (2-methylpropanoyl)transferase] S-(3-methylbutanoyl)dihydrolipoyllysine + CO2 (R01702, EC 1.2.4.4). Catalysed by 2-oxoisovalerate dehydrogenase E1 component subunit alpha: bkdA1; 2-oxoisovalerate dehydrogenase E1 component subunit beta: bkdA2.
* GDP-mannose <=> GDP-D-mannuronate. GDP-mannose + H2O + 2 NAD+ <=> GDP-D-mannuronate + 2 NADH + 2 H+ (R00880, EC 1.1.1.132). Catalysed by GDP-mannose 6-dehydrogenase: algD (PputUW4_04471).
* GDP-D-mannuronate <=> (beta-D-Mannuronate)n. GDP-D-mannuronate + (beta-D-Mannuronate)n <=> (beta-D-Mannuronate)n + GDP (R08692, EC 2.4.1.33). Catalysed by mannuronan synthase: alg8 (PputUW4_04472); mannuronan synthase: alg44 (PputUW4_04473).
* (beta-D-Mannuronate)n <=> (Alginate)n (R08693, EC 5.1.3.37). Catalysed by mannuronan 5-epimerase: algG (PputUW4_04476).
* (Alginate)n <=> Oligouronide with 4-deoxy-alpha-L-erythro-hex-4-enopyranuronosyl group (R03706, EC 4.2.2.3). Catalysed by poly(beta-D-mannuronate) lyase: algL (PputUW4_04478).
* L-Alanine <=> D-Alanine (R00401, EC 5.1.1.1). Catalysed by alanine racemase: alr (PputUW4_05308).
* (1R,6S)-1,6-Dihydroxycyclohexa-2,4-diene-1-carboxylate <=> Benzoate. Benzoate + NADPH + H+ + Oxygen <=> (1R,6S)-1,6-Dihydroxycyclohexa-2,4-diene-1-carboxylate + NADP+ (R05622, EC 1.14.12.10). Catalysed by benzoate/toluate 1,2-dioxygenase subunit alpha: benA; benzoate/toluate 1,2-dioxygenase subunit beta: benB; benzoate/toluate 1,2-dioxygenase reductase component: benC.
* Formate <=> CO2. Formate + NAD+ <=> H+ + CO2 + NADH (R00519, EC 1.17.1.9). Catalysed by formate dehydrogenase major subunit: PputUW4_00912, fdnG (PputUW4_02556), fdoG (PputUW4_02557); formate dehydrogenase iron-sulfur subunit: PputUW4_00913, fdoH (PputUW4_02558); formate dehydrogenase subunit delta: PputUW4_00910, PputUW4_00911; formate dehydrogenase subunit gamma: PputUW4_00914, fdoI (PputUW4_02559).
* L-Citrulline <=> L-Arginine. L-Arginine + H2O <=> L-Citrulline + Ammonia (R00552, EC 3.5.3.6). Catalysed by arginine deiminase: arcA (PputUW4_04275).
* 4-Guanidinobutanamide <=> 4-Guanidinobutanoate. 4-Guanidinobutanamide + H2O <=> 4-Guanidinobutanoate + Ammonia (R03180, EC 3.5.1.4). Catalysed by amidase: PputUW4_03233, PputUW4_03350.
* 4-Guanidinobutanoate <=> 4-Aminobutanoate. 4-Guanidinobutanoate + H2O <=> 4-Aminobutanoate + Urea (R01990, EC 3.5.3.7). Catalysed by guanidinobutyrase: speB3 (PputUW4_03956).
* 5-Guanidino-2-oxopentanoate <=> 4-Guanidinobutanal. 5-Guanidino-2-oxopentanoate <=> 4-Guanidinobutanal + CO2 (R03178, EC 4.1.1.75). Catalysed by 5-guanidino-2-oxopentanoate decarboxylase: PputUW4_02749.
* 4-Guanidinobutanal <=> 4-Guanidinobutanoate. 4-Guanidinobutanal + NAD+ + H2O <=> 4-Guanidinobutanoate + NADH + H+ (R03177, EC 1.2.1.54). Catalysed by 4-guanidinobutyraldehyde dehydrogenase / NAD-dependent aldehyde dehydrogenase: puuC1 (PputUW4_03104), PputUW4_05318.
* L-Arginine <=> 5-Guanidino-2-oxopentanoate. L-Arginine + Pyruvate <=> 5-Guanidino-2-oxopentanoate + L-Alanine (R08197, EC 2.6.1.84). Catalysed by arginine:pyruvate transaminase: PputUW4_02429, PputUW4_02748.
* Indole <=> L-Tryptophan. L-Serine + Indole <=> L-Tryptophan + H2O (R00674, EC 4.2.1.20). Catalysed by tryptophan synthase alpha chain: trpA; tryptophan synthase beta chain: trpB.
* 3-Dehydroshikimate <=> Shikimate. Shikimate + PQQ <=> 3-Dehydroshikimate + PQQH2 (R02415, EC 1.1.5.8). Catalysed by quinate dehydrogenase (quinone): quiA (PputUW4_04960).
* 3-Dehydroshikimate <=> Shikimate. Shikimate + NAD+ <=> 3-Dehydroshikimate + NADH + H+ (R06847, EC 1.1.1.24). Catalysed by quinate/shikimate dehydrogenase (NAD+): aroE2 (PputUW4_04721).
* Pyridoxal phosphate <=> Pyridoxamine phosphate. Pyridoxamine phosphate + H2O + Oxygen <=> Pyridoxal phosphate + Ammonia + Hydrogen peroxide (R00277, EC 1.4.3.5). Catalysed by pyridoxamine 5'-phosphate oxidase: pdxH.
* Pyridoxamine phosphate <=> Pyridoxamine. ATP + Pyridoxamine <=> ADP + Pyridoxamine phosphate (R02493, EC 2.7.1.35). Catalysed by pyridoxine kinase: pdxY.
* D-Gluconic acid <=> D-Glucono-1,5-lactone. D-Glucono-1,5-lactone + H2O <=> D-Gluconic acid (R01519, EC 3.1.1.17). Catalysed by gluconolactonase: PputUW4_03011.
* D-Glucono-1,5-lactone <=> beta-D-Glucose. beta-D-Glucose + NAD+ <=> D-Glucono-1,5-lactone + NADH + H+ (R01520, EC 1.1.1.47). Catalysed by glucose 1-dehydrogenase: PputUW4_01803.

This pathway is Metabolic pathways - Pseudomonas sp. UW4.
KEGG pathway ppuu01100
